G3M19 (sirno/niche_expansion_data): Fatty Acid Degradation
Organism: an organism or community that the file does not name
3 reactions and 5 genes.
The model file names no subsystems; reactions are grouped by the subsystem or pathway that their identifiers have in BiGG, VMH, KEGG or MetaCyc, so a group may be only a fragment of its pathway.

- Crotonoyl-CoA + H+ + NADH -> Butanoyl-CoA + NAD+ in the cytosol. Acyl-CoA dehydrogenase (butanoyl-CoA) (EC 1.3.99.2), encoded by SEED_fig_6666666_304746_peg_1471.
- H+ + Trans-Hex-2-enoyl-CoA + NADH -> Hexanoyl-CoA (n-C6:0CoA) + NAD+ in the cytosol. Acyl-CoA dehydrogenase (hexanoyl-CoA) (EC 1.3.1.44), encoded by SEED_fig_6666666_304746_peg_1471.
- ATP + CoA + Tetradecanoate (n-C14:0) -> AMP + Diphosphate + Tetradecanoyl-CoA (n-C14:0CoA) in the cytosol. Fatty acid  CoA ligase  tetradecanoate, encoded by SEED_fig_6666666_304746_peg_1166 or SEED_fig_6666666_304746_peg_1400 or SEED_fig_6666666_304746_peg_1652 or SEED_fig_6666666_304746_peg_2365.